SRR9220731.asm1 (Gibbons-Lab/2021_microbiome_course_data): Transport
Organism: an organism or community that the file does not name
161 reactions and 106 genes.
The model file names no subsystems; reactions are grouped by the subsystem or pathway that their identifiers have in BiGG, VMH, KEGG or MetaCyc, so a group may be only a fragment of its pathway.

reaction | equation | compartment | EC | gene rule | PMID
2PGLYCt6: 2 Phosphoglycolate transport inout via proton symport | 2-Phosphoglycolate [extracellular space] + H+ [extracellular space] <-> 2-Phosphoglycolate [cytosol] + H+ [cytosol] | several | - | - | -
3MBAt6: 3 methylbutanoic acid transport H symport | 3 methylbutanoic acid [cytosol] + H+ [cytosol] <-> 3 methylbutanoic acid [extracellular space] + H+ [extracellular space] | several | - | - | -
4HBAt: MNXR68734 | 4-Hydroxy-benzyl alcohol [extracellular space] <-> 4-Hydroxy-benzyl alcohol [cytosol] | several | - | - | -
4HPRO_LT_Et: Trans-4-Hydroxy-L-proline transport (transport mechanism unknown - evidence from biolog data) | Trans 4 Hydroxy L proline [extracellular space] <-> Trans 4 Hydroxy L proline [cytosol] | several | - | - | -
ACAC_Et: Acetoacetate transport (transport mechanism unknown - evidence from biolog data) | Acetoacetate [extracellular space] <-> Acetoacetate [cytosol] | several | - | - | -
ACGApts: N-Acetyl-D-glucosamine transport via PEP:Pyr PTS | N-Acetyl-D-glucosamine [extracellular space] + Phosphoenolpyruvate [cytosol] -> N-Acetyl-D-glucosamine 6-phosphate [cytosol] + Pyruvate [cytosol] | several | - | k141_23_90 or k141_65_10 or (k141_23_90 and k141_65_10) | -
GALpts: Galactose transport via PTS | D-Galactose [extracellular space] + Phosphoenolpyruvate [cytosol] <-> D-Galactose 6-phosphate [cytosol] + Pyruvate [cytosol] | several | - | k141_65_10 | -
ALAabc: L-alanine transport via ABC system | L-Alanine [extracellular space] + ATP [cytosol] + H2O [cytosol] -> ADP [cytosol] + L-Alanine [cytosol] + H+ [cytosol] + Phosphate [cytosol] | several | - | k141_26_68 or k141_44_112 or k141_44_54 or (k141_55_43 and k141_55_44 and k141_55_45 and k141_55_46) | -
ARBT6Pt | Arbutin 6-phosphate [extracellular space] <-> Arbutin 6-phosphate [cytosol] | several | - | - | -
ARBTpts: Arbutin transport via PEPPyr PTS | Arbutin [extracellular space] + Phosphoenolpyruvate [cytosol] -> Arbutin 6-phosphate [cytosol] + Pyruvate [cytosol] | several | - | k141_65_10 or (k141_23_90 and k141_65_10) | -
ARBabc: L-arabinose transport via ABC system | L-Arabinose [extracellular space] + ATP [cytosol] + H2O [cytosol] -> ADP [cytosol] + L-Arabinose [cytosol] + H+ [cytosol] + Phosphate [cytosol] | several | 3.6.3.17 | k141_65_166 or (k141_40_29 and k141_58_15 and k141_64_171) | -
ARBt2r: L-arabinose transport via proton symport | L-Arabinose [extracellular space] + H+ [extracellular space] -> L-Arabinose [cytosol] + H+ [cytosol] | several | - | k141_23_89 or k141_58_16 | -
ASCBpts: L-ascorbate transport via PEP:Pyr PTS | L-Ascorbate [extracellular space] + Phosphoenolpyruvate [cytosol] -> L-ascorbate-6-phosphate [cytosol] + Pyruvate [cytosol] | several | - | k141_65_10 | -
ASO3tex_1: Arsenite transport via diffusion (extracellular to cytoplasm) | Arsenite [cytosol] <-> Arsenite [extracellular space] | several | - | - | -
ASPabc: L-aspartate transport via ABC system | L-Aspartate [extracellular space] + ATP [cytosol] + H2O [cytosol] -> ADP [cytosol] + L-Aspartate [cytosol] + H+ [cytosol] + Phosphate [cytosol] | several | 3.6.3.21 | k141_26_68 or k141_44_112 or k141_44_54 or (k141_44_112 and k141_44_54) | -
BALAt2r: Beta Alanine transport in via proton symport | Beta-Alanine [extracellular space] + H+ [extracellular space] -> Beta-Alanine [cytosol] + H+ [cytosol] | several | - | k141_47_14 | -
BTNt: Biotin ABC transporter | ATP [cytosol] + Biotin [extracellular space] + H2O [cytosol] -> ADP [cytosol] + Biotin [cytosol] + H+ [cytosol] + Phosphate [cytosol] | several | - | k141_44_89 | -
CA2abc1: Calcium efflux  via ABC system | ATP [cytosol] + Calcium [cytosol] + H2O [cytosol] -> ADP [cytosol] + Calcium [extracellular space] + H+ [cytosol] + Phosphate [cytosol] | several | 3.6.3.8 | k141_18_11 | -
CD2abc1: Cadmium transport out via ABC system | ATP [cytosol] + Cadmium [cytosol] + H2O [cytosol] -> ADP [cytosol] + Cadmium [extracellular space] + H+ [cytosol] + Phosphate [cytosol] | several | 3.6.3.3, 3.6.3.46 | k141_56_16 | -
CELLBabc: Cellobiose transport via ATP transporter | ATP [cytosol] + Cellobiose [extracellular space] + H2O [cytosol] -> ADP [cytosol] + Cellobiose [cytosol] + H+ [cytosol] + Phosphate [cytosol] | several | - | k141_15_71 and k141_43_17 and k141_53_34 | -
CHLabc: Choline transport via ABC system | ATP [cytosol] + Choline [extracellular space] + H2O [cytosol] -> ADP [cytosol] + Choline [cytosol] + H+ [cytosol] + Phosphate [cytosol] | several | - | k141_36_68 or (k141_34_15 and k141_34_27 and k141_36_10) | -
COAt | Coenzyme A [extracellular space] <-> Coenzyme A [cytosol] | several | - | - | -
CYSabc: L-cysteine transport via ABC system | ATP [cytosol] + L-Cysteine [extracellular space] + H2O [cytosol] -> ADP [cytosol] + L-Cysteine [cytosol] + H+ [cytosol] + Phosphate [cytosol] | several | 3.6.3.21 | k141_26_68 or k141_44_112 or k141_44_54 or (k141_44_52 and k141_44_54) | -
DALAt2r: D-alanine transport via proton symport | D-Alanine [extracellular space] + H+ [extracellular space] -> D-Alanine [cytosol] + H+ [cytosol] | several | - | k141_27_17 or k141_27_21 | -
DEXTRINt2: Dextrin transport in via proton symport | Dextrin [extracellular space] + H+ [extracellular space] -> Dextrin [cytosol] + H+ [cytosol] | several | - | - | -
DIPEPabc1: Dipeptide transport via ABC system  ala asp | Ala L asp L [extracellular space] + ATP [cytosol] + H2O [cytosol] -> ADP [cytosol] + Ala L asp L [cytosol] + H+ [cytosol] + Phosphate [cytosol] | several | - | k141_15_73 and k141_28_14 and k141_28_51 | -
DIPEPabc10: Dipeptide transport via ABC system  gly glu | ATP [cytosol] + Gly glu L [extracellular space] + H2O [cytosol] -> ADP [cytosol] + Gly glu L [cytosol] + H+ [cytosol] + Phosphate [cytosol] | several | - | k141_15_73 and k141_28_14 and k141_28_51 | -
DIPEPabc12: Dipeptide transport via ABC system  met ala | ATP [cytosol] + H2O [cytosol] + Met L ala L C8H16N2O3S [extracellular space] -> ADP [cytosol] + H+ [cytosol] + Met L ala L C8H16N2O3S [cytosol] + Phosphate [cytosol] | several | - | k141_15_73 and k141_28_14 and k141_28_51 | -
DIPEPabc13: Dipeptide transport via ABC system  gly asp | ATP [cytosol] + Gly asp L [extracellular space] + H2O [cytosol] -> ADP [cytosol] + Gly asp L [cytosol] + H+ [cytosol] + Phosphate [cytosol] | several | - | k141_15_73 and k141_28_14 and k141_28_51 | -
DIPEPabc14: Dipeptide transport via ABC system  gly pro L | ATP [cytosol] + Gly pro L C7H12N2O3 [extracellular space] + H2O [cytosol] -> ADP [cytosol] + Gly pro L C7H12N2O3 [cytosol] + H+ [cytosol] + Phosphate [cytosol] | several | - | k141_15_73 and k141_28_14 and k141_28_51 | -
DIPEPabc15: Dipeptide transport via ABC system  cgly | ATP [cytosol] + Cys Gly [extracellular space] + H2O [cytosol] -> ADP [cytosol] + Cys Gly [cytosol] + H+ [cytosol] + Phosphate [cytosol] | several | - | k141_15_73 and k141_28_14 and k141_28_51 | -
DIPEPabc3: Dipeptide transport via ABC system  ala glu | Ala L glu L [extracellular space] + ATP [cytosol] + H2O [cytosol] -> ADP [cytosol] + Ala L glu L [cytosol] + H+ [cytosol] + Phosphate [cytosol] | several | - | k141_15_73 and k141_28_14 and k141_28_51 | -
DIPEPabc8: Dipeptide transport via ABC system  gly asn | ATP [cytosol] + Gly asn L [extracellular space] + H2O [cytosol] -> ADP [cytosol] + Gly asn L [cytosol] + H+ [cytosol] + Phosphate [cytosol] | several | - | k141_15_73 and k141_28_14 and k141_28_51 | -
DRIBtex_1: 5-Deoxy-D-ribose transport by diffusion | 5'-deoxyribose [cytosol] -> 5'-deoxyribose [extracellular space] | several | - | - | -
DSERt2: D-serine transport via proton symport | H+ [extracellular space] + D-Serine [extracellular space] -> H+ [cytosol] + D-Serine [cytosol] | several | - | k141_27_17 or k141_27_21 | -
DXYLUDtex: 1-deoxy-d-xyluose transport | 1-deoxy-D-xylulose [extracellular space] <-> 1-deoxy-D-xylulose [periplasm] | several | - | - | -
FE2abc: Iron (II) transport via ABC system | ATP [cytosol] + Fe2+ [extracellular space] + H2O [cytosol] -> ADP [cytosol] + Fe2+ [cytosol] + H+ [cytosol] + Phosphate [cytosol] | several | - | k141_12_22 or k141_25_8 or k141_3_25 or k141_53_45 | -
FE3abc: Iron (III) transport via ABC system | ATP [cytosol] + Iron (Fe3+) [extracellular space] + H2O [cytosol] -> ADP [cytosol] + Iron (Fe3+) [cytosol] + H+ [cytosol] + Phosphate [cytosol] | several | 3.6.3.30 | k141_23_135 or k141_25_8 or k141_3_25 or k141_43_13 or k141_64_45 or k141_65_87 | -
FE3t: Ferric iron uptake, plasma membrane | Iron (Fe3+) [extracellular space] <-> Iron (Fe3+) [cytosol] | several | - | k141_40_76 | -
FEDCabc: Iron  III  dicitrate transport via ABC system | ATP [cytosol] + 2 Citrate [extracellular space] + Iron (Fe3+) [extracellular space] + H2O [cytosol] -> ADP [cytosol] + 2 Citrate [cytosol] + Iron (Fe3+) [cytosol] + H+ [cytosol] + Phosphate [cytosol] | several | - | k141_3_25 or k141_55_7 | -
FRUpts: D-fructose transport via PEP:Pyr PTS | D-Fructose [extracellular space] + Phosphoenolpyruvate [cytosol] -> D-Fructose 1-phosphate [cytosol] + Pyruvate [cytosol] | several | - | k141_65_10 | -
FRUt3: D-fructose transport in via proton symport (periplasm) | D-Fructose [periplasm] + H+ [periplasm] -> D-Fructose [cytosol] + H+ [cytosol] | several | - | k141_23_89 | -
GALTpts: Galactitol transport via PEP:Pyr PTS | Galactitol [extracellular space] + Phosphoenolpyruvate [cytosol] -> Galactitol 1-phosphate [cytosol] + Pyruvate [cytosol] | several | - | k141_65_10 | -
GALabc: D-galactose transport via ABC system | ATP [cytosol] + D-Galactose [extracellular space] + H2O [cytosol] -> ADP [cytosol] + D-Galactose [cytosol] + H+ [cytosol] + Phosphate [cytosol] | several | 3.6.3.17 | k141_23_97 or k141_44_99 | -
GALt2: D galactose transport in via proton symport | D-Galactose [extracellular space] + H+ [extracellular space] -> D-Galactose [cytosol] + H+ [cytosol] | several | - | k141_23_89 or k141_31_21 | -
GAMpts: D-glucosamine transport via PEP:Pyr PTS | D-Glucosamine [extracellular space] + Phosphoenolpyruvate [cytosol] -> D-Glucosamine 6-phosphate [cytosol] + Pyruvate [cytosol] | several | - | k141_23_90 or k141_65_10 | -
GLCabc: D-glucose transport via ABC system | ATP [cytosol] + D-Glucose [extracellular space] + H2O [cytosol] -> ADP [cytosol] + D-Glucose [cytosol] + H+ [cytosol] + Phosphate [cytosol] | several | 3.6.3.17 | k141_23_97 or (k141_40_106 and k141_65_169) or (k141_40_106 and k141_66_1) or (k141_55_27 and k141_58_15 and k141_66_1 and k141_66_29) | -
GLCpts: D-glucose transport via PEP:Pyr PTS | D-Glucose [extracellular space] + Phosphoenolpyruvate [cytosol] -> D-Glucose 6-phosphate [cytosol] + Pyruvate [cytosol] | several | - | k141_23_90 or k141_65_10 or (k141_23_90 and k141_65_10) | -
GLNabc: L-glutamine transport via ABC system | ATP [cytosol] + L-Glutamine [extracellular space] + H2O [cytosol] -> ADP [cytosol] + L-Glutamine [cytosol] + H+ [cytosol] + Phosphate [cytosol] | several | 3.6.3.21 | k141_26_68 or k141_44_112 or k141_44_54 or k141_64_142 or (k141_26_67 and k141_44_112) or (k141_26_68 and k141_44_53) or (k141_44_111 and k141_64_142) or (k141_44_110 and k141_44_111 and k141_44_112 and k141_44_54) or (k141_44_51 and k141_44_52 and k141_44_53 and k141_44_54) | -
GLUCAN2abc: Glucan transport via ATP transporter | ATP [cytosol] + Beta-1,3/1,4-glucan (Barley, n=6, Glc beta1->3,4 Glc) [extracellular space] + H2O [cytosol] -> ADP [cytosol] + Beta-1,3/1,4-glucan (Barley, n=6, Glc beta1->3,4 Glc) [cytosol] + H+ [cytosol] + Phosphate [cytosol] | several | - | - | -
GLUCANabc: Glucan transport via ATP transporter | ATP [cytosol] + Beta-1,3/1,4-glucan (Barley, n=4, Glc beta1->3,4 Glc) [extracellular space] + H2O [cytosol] -> ADP [cytosol] + Beta-1,3/1,4-glucan (Barley, n=4, Glc beta1->3,4 Glc) [cytosol] + H+ [cytosol] + Phosphate [cytosol] | several | - | - | -
GLUabc: L-glutamate transport via ABC system | ATP [cytosol] + L-Glutamate [extracellular space] + H2O [cytosol] -> ADP [cytosol] + L-Glutamate [cytosol] + H+ [cytosol] + Phosphate [cytosol] | several | 3.6.3.21 | k141_26_68 or k141_44_112 or k141_44_54 or (k141_26_67 and k141_44_112) or (k141_44_112 and k141_44_54) | -
GLYBabc: Glycine betaine transport via ABC system | ATP [cytosol] + Glycine betaine [extracellular space] + H2O [cytosol] -> ADP [cytosol] + Glycine betaine [cytosol] + H+ [cytosol] + Phosphate [cytosol] | several | - | k141_36_68 or k141_59_9 or (k141_34_15 and k141_34_27 and k141_36_10) | -
GLYC3Pabc: Sn-Glycerol 3-phosphate transport via ABC system | ATP [cytosol] + Glycerol 3-phosphate [extracellular space] + H2O [cytosol] -> ADP [cytosol] + Glycerol 3-phosphate [cytosol] + H+ [cytosol] + Phosphate [cytosol] | several | 3.6.3.20 | (k141_27_8 and k141_58_15) or (k141_23_97 and k141_55_27 and k141_66_1) | -
GLYabcpp: Glycine transport via ABC system | ATP [cytosol] + Glycine [periplasm] + H2O [cytosol] -> ADP [cytosol] + Glycine [cytosol] + H+ [cytosol] + Phosphate [cytosol] | several | - | (k141_44_110 and k141_44_112 and k141_44_53) or (k141_55_43 and k141_55_44 and k141_55_45 and k141_55_46) | -
GTHRDt2_1: Glutathione transport | ATP [cytosol] + Reduced glutathione [extracellular space] + H2O [cytosol] -> ADP [cytosol] + Reduced glutathione [cytosol] + H+ [cytosol] + Phosphate [cytosol] | several | - | k141_28_14 or (k141_15_72 and k141_28_14) or (k141_15_73 and k141_28_14) or (k141_44_112 and k141_44_54) or (k141_44_52 and k141_44_54) or (k141_15_72 and k141_15_73 and k141_28_14) or (k141_28_14 and k141_64_166 and k141_64_167) | -
H2St1: H2s transport (diffusion) | Hydrogen sulfide [cytosol] <-> Hydrogen sulfide [extracellular space] | several | - | none (spontaneous) | -
H2td: Hydrogen transport | Hydrogen [cytosol] <-> Hydrogen [extracellular space] | several | - | - | -
HEXSabc: Hexanesulfonate transport via ABC system | ATP [cytosol] + H2O [cytosol] + Hexanesulfonate [extracellular space] -> ADP [cytosol] + H+ [cytosol] + Hexanesulfonate [cytosol] + Phosphate [cytosol] | several | - | k141_65_128 | -
HISabc: L-histidine transport via ABC system | ATP [cytosol] + H2O [cytosol] + L-Histidine [extracellular space] -> ADP [cytosol] + H+ [cytosol] + L-Histidine [cytosol] + Phosphate [cytosol] | several | 3.6.3.21 | k141_26_68 or k141_44_112 or k141_44_54 | -
HISt2r: L histidine reversible transport via proton symport | H+ [extracellular space] + L-Histidine [extracellular space] -> H+ [cytosol] + L-Histidine [cytosol] | several | - | k141_47_14 | -
HMPPtr: Hydroxymethl pyrimidine phosphate ABC transport | 4-Amino-5-hydroxymethyl-2-methylpyrimidine [extracellular space] + ATP [cytosol] + H2O [cytosol] -> 4-Amino-5-hydroxymethyl-2-methylpyrimidine [cytosol] + ADP [cytosol] + H+ [cytosol] + Phosphate [cytosol] | several | - | k141_64_77 | -
ID3ACALDt: Indoleacetaldehyde transport  extracellular | Indole 3 acetaldehyde [cytosol] <-> Indole 3 acetaldehyde [extracellular space] | several | - | - | -
ILEabc: L-isoleucine transport via ABC system | ATP [cytosol] + H2O [cytosol] + L-Isoleucine [extracellular space] -> ADP [cytosol] + H+ [cytosol] + L-Isoleucine [cytosol] + Phosphate [cytosol] | several | - | k141_26_68 or k141_44_112 or k141_44_54 or (k141_55_43 and k141_55_44 and k141_55_45 and k141_55_46) | -
ILEt2r: L isoleucine reversible transport via proton symport | H+ [extracellular space] + L-Isoleucine [extracellular space] -> H+ [cytosol] + L-Isoleucine [cytosol] | several | - | k141_12_45 or k141_23_126 or (k141_23_125 and k141_23_126) | -
INOST_Et: Myo-Inositol transport (transport mechanism unknown - evidence from biolog data) | Myo-Inositol [extracellular space] <-> Myo-Inositol [cytosol] | several | - | - | -
INSTabc: Inositol transport in via ABC transport | ATP [cytosol] + H2O [cytosol] + Myo-Inositol [extracellular space] -> ADP [cytosol] + H+ [cytosol] + Myo-Inositol [cytosol] + Phosphate [cytosol] | several | - | k141_66_1 | -
INSTt2: Inositol transport in via proton symport | H+ [extracellular space] + Myo-Inositol [extracellular space] -> H+ [cytosol] + Myo-Inositol [cytosol] | several | - | k141_23_89 or k141_28_44 | -
LCTSabc: Lactose transport via ABC system (import) | ATP [cytosol] + H2O [cytosol] + Lactose [extracellular space] -> ADP [cytosol] + H+ [cytosol] + Lactose [cytosol] + Phosphate [cytosol] | several | - | (k141_40_106 and k141_65_169) or (k141_56_2 and k141_64_177) | -
LCYSTabc: Cysteate transport via ABC system | L-Cysteate [extracellular space] + ATP [cytosol] + H2O [cytosol] -> L-Cysteate [cytosol] + ADP [cytosol] + H+ [cytosol] + Phosphate [cytosol] | several | - | k141_65_128 | -
LEUabc: L-leucine transport via ABC system | ATP [cytosol] + H2O [cytosol] + L-Leucine [extracellular space] -> ADP [cytosol] + H+ [cytosol] + L-Leucine [cytosol] + Phosphate [cytosol] | several | - | k141_26_68 or k141_44_112 or k141_44_54 or (k141_55_43 and k141_55_44 and k141_55_45 and k141_55_46) | -
LEUt4rpp: L-leucine transport in via sodium symport | L-Leucine [periplasm] + Sodium [periplasm] <-> L-Leucine [cytosol] + Sodium [cytosol] | several | - | k141_12_45 | -
LEUt2r: L leucine reversible transport via proton symport | H+ [extracellular space] + L-Leucine [extracellular space] -> H+ [cytosol] + L-Leucine [cytosol] | several | - | k141_12_45 or k141_23_126 or k141_64_156 or (k141_23_125 and k141_23_126) | -
LIPOPBt: Lipoate transport via proton symport | H+ [extracellular space] + Lipoate [extracellular space] -> H+ [cytosol] + Lipoate [cytosol] | several | - | k141_26_24 | -
LMN2abc: Laminoribiose transport via ABC-transporter | ATP [cytosol] + H2O [cytosol] + Laminaribiose [extracellular space] -> ADP [cytosol] + H+ [cytosol] + Laminaribiose [cytosol] + Phosphate [cytosol] | several | - | k141_23_97 | -
MALTHPabc | ATP [cytosol] + H2O [cytosol] + Maltoheptaose [extracellular space] -> ADP [cytosol] + H+ [cytosol] + Maltoheptaose [cytosol] + Phosphate [cytosol] | several | - | k141_40_106 and k141_66_1 | -
MALTHXabc: Maltohexaose transport via ABC system | ATP [cytosol] + H2O [cytosol] + Maltohexaose [extracellular space] -> ADP [cytosol] + H+ [cytosol] + Maltohexaose [cytosol] + Phosphate [cytosol] | several | - | k141_19_18 and k141_64_171 and k141_66_1 | -
MALTTRabc: Maltotriose transport via ABC system | ATP [cytosol] + H2O [cytosol] + Maltotriose [extracellular space] -> ADP [cytosol] + H+ [cytosol] + Maltotriose [cytosol] + Phosphate [cytosol] | several | 3.6.3 | k141_23_97 or (k141_19_18 and k141_64_171 and k141_66_1) | -
MALTabc: Maltose transport via ABC system | ATP [cytosol] + H2O [cytosol] + Maltose [extracellular space] -> ADP [cytosol] + H+ [cytosol] + Maltose [cytosol] + Phosphate [cytosol] | several | 3.6.3.19 | k141_23_97 or k141_66_1 or (k141_19_11 and k141_55_27) or (k141_19_18 and k141_64_171) or (k141_23_97 and k141_55_27) or (k141_40_106 and k141_40_107) or (k141_40_106 and k141_65_169) or (k141_40_106 and k141_66_1) or (k141_40_107 and k141_58_16) or (k141_55_27 and k141_58_15 and k141_66_1 and k141_66_29) | -
MALTpts: Maltose transport via PEP:Pyr PTS | Maltose [extracellular space] + Phosphoenolpyruvate [cytosol] -> Maltose 6'-phosphate [cytosol] + Pyruvate [cytosol] | several | - | k141_23_90 or k141_65_10 | -
MAL_D_Et: D-Malate transport (transport mechanism unknown - evidence from biolog data) | D-Malate [extracellular space] <-> D-Malate [cytosol] | several | - | - | -
MANBabc: Mannobiose transport via ABC transporter | ATP [cytosol] + H2O [cytosol] + Mannobiose (beta-1,4) [extracellular space] -> ADP [cytosol] + H+ [cytosol] + Mannobiose (beta-1,4) [cytosol] + Phosphate [cytosol] | several | - | k141_15_71 and k141_43_17 and k141_53_34 | -
MANTRabc: Mannotriose transport via ABC transporter | ATP [cytosol] + H2O [cytosol] + Mannotriose (beta-1,4) [extracellular space] -> ADP [cytosol] + H+ [cytosol] + Mannotriose (beta-1,4) [cytosol] + Phosphate [cytosol] | several | - | k141_15_71 and k141_43_17 and k141_53_34 | -
MANpts: D-mannose transport via PEP:Pyr PTS | D-Mannose [extracellular space] + Phosphoenolpyruvate [cytosol] -> D-Mannose 6-phosphate [cytosol] + Pyruvate [cytosol] | several | - | k141_65_10 | -
MELIBabc: Melibiose transport via ABC system (import) | ATP [cytosol] + H2O [cytosol] + Melibiose [extracellular space] -> ADP [cytosol] + H+ [cytosol] + Melibiose [cytosol] + Phosphate [cytosol] | several | - | k141_23_97 | -
METDabc: D-methionine transport via ABC system | ATP [cytosol] + H2O [cytosol] + D-Methionine [extracellular space] -> ADP [cytosol] + H+ [cytosol] + D-Methionine [cytosol] + Phosphate [cytosol] | several | - | k141_36_9 or (k141_36_10 and k141_36_9) or (k141_36_9 and k141_65_114) or (k141_26_67 and k141_44_112 and k141_44_54) or (k141_36_10 and k141_36_8 and k141_36_9) | -
METSOX1abc: L-Methionine S-oxide transport via ABC system | ATP [cytosol] + H2O [cytosol] + L-Methionine Sulfoxide [extracellular space] -> ADP [cytosol] + H+ [cytosol] + L-Methionine Sulfoxide [cytosol] + Phosphate [cytosol] | several | - | k141_36_10 or (k141_36_10 and k141_36_8) | -
METSOX2abc: L-Methionine R-oxide transport via ABC system | ATP [cytosol] + H2O [cytosol] + L-methionine-R-sulfoxide [extracellular space] -> ADP [cytosol] + H+ [cytosol] + L-methionine-R-sulfoxide [cytosol] + Phosphate [cytosol] | several | - | k141_36_10 or (k141_36_10 and k141_36_8) | -
METSRabc: L methionine R oxide transport via ABC system | ATP [cytosol] + H2O [cytosol] + L methionine R oxide [extracellular space] -> ADP [cytosol] + H+ [cytosol] + L methionine R oxide [cytosol] + Phosphate [cytosol] | several | - | k141_36_9 or (k141_26_67 and k141_44_112 and k141_44_54) | -
METSabc: L methionine S oxide transport via ABC system | ATP [cytosol] + H2O [cytosol] + L Methionine S oxide [extracellular space] -> ADP [cytosol] + H+ [cytosol] + L Methionine S oxide [cytosol] + Phosphate [cytosol] | several | - | k141_36_9 or (k141_26_67 and k141_44_112 and k141_44_54) | -
METabc: L-methionine transport via ABC system | ATP [cytosol] + H2O [cytosol] + L-Methionine [extracellular space] -> ADP [cytosol] + H+ [cytosol] + L-Methionine [cytosol] + Phosphate [cytosol] | several | - | k141_26_68 or k141_36_10 or k141_36_9 or k141_44_112 or k141_44_54 or (k141_36_10 and k141_36_9) or (k141_26_67 and k141_44_112 and k141_44_54) or (k141_36_10 and k141_36_8 and k141_36_9) | -
MNL1P_Et: D-Mannitol 1-phosphate transport (transport mechanism unknown - evidence from biolog data) | D-Mannitol 1-phosphate [extracellular space] <-> D-Mannitol 1-phosphate [cytosol] | several | - | - | -
MNLpts: Mannitol transport via PEP:Pyr PTS | D-Mannitol [extracellular space] + Phosphoenolpyruvate [cytosol] -> D-Mannitol 1-phosphate [cytosol] + Pyruvate [cytosol] | several | - | k141_65_10 | -
MSO3abc: Methanesulfonate transport via ABC system | ATP [cytosol] + H2O [cytosol] + Methanesulfonate [extracellular space] -> ADP [cytosol] + H+ [cytosol] + Methanesulfonate [cytosol] + Phosphate [cytosol] | several | - | k141_65_128 | -
NIabc: Nickel transport via ABC system | ATP [cytosol] + H2O [cytosol] + Nickel [extracellular space] -> ADP [cytosol] + H+ [cytosol] + Nickel [cytosol] + Phosphate [cytosol] | several | 3.6.3.24 | k141_28_12 or k141_36_9 or k141_64_167 or (k141_15_72 and k141_28_12) | -
PHEt2r: L phenylalanine reversible transport via proton symport | H+ [extracellular space] + L-Phenylalanine [extracellular space] -> H+ [cytosol] + L-Phenylalanine [cytosol] | several | - | k141_27_21 or (k141_23_23 and k141_27_17) | -
PIabc: Phosphate transport via ABC system | ATP [cytosol] + H2O [cytosol] + Phosphate [extracellular space] -> ADP [cytosol] + H+ [cytosol] + 2 Phosphate [cytosol] | several | 3.6.3.27 | k141_65_113 or k141_65_114 or k141_65_115 or (k141_65_113 and k141_65_115) or (k141_65_114 and k141_65_115) or (k141_65_112 and k141_65_114 and k141_65_115) or (k141_65_113 and k141_65_114 and k141_65_115) or (k141_65_112 and k141_65_113 and k141_65_114 and k141_65_115) | -
PPAP_Et: Propanoyl phosphate transport (transport mechanism unknown - evidence from biolog data) | Propanoyl phosphate [extracellular space] <-> Propanoyl phosphate [cytosol] | several | - | - | -
PPIabc: Diphosphate transport in via ABC system | ATP [cytosol] + H2O [cytosol] + Diphosphate [extracellular space] -> ADP [cytosol] + H+ [cytosol] + Phosphate [cytosol] + Diphosphate [cytosol] | several | - | k141_65_115 | -
PPItex: Diphosphate transporter, | H+ [extracellular space] + Diphosphate [extracellular space] -> H+ [cytosol] + Diphosphate [cytosol] | several | - | k141_36_63 | -
PROHISGLUtr: Tripeptide Opp3 transport | ATP [cytosol] + H2O [cytosol] + Proline-histidine-glutamine tripeptide [extracellular space] -> ADP [cytosol] + H+ [cytosol] + Phosphate [cytosol] + Proline-histidine-glutamine tripeptide [cytosol] | several | - | k141_15_71 and k141_15_73 and k141_28_14 | -
PROabc: L-proline transport via ABC system | ATP [cytosol] + H2O [cytosol] + L-Proline [extracellular space] -> ADP [cytosol] + H+ [cytosol] + Phosphate [cytosol] + L-Proline [cytosol] | several | - | k141_26_68 or k141_44_112 or k141_44_54 or k141_59_9 | -
PTRCabc: Putrescine transport via ABC system | ATP [cytosol] + H2O [cytosol] + Putrescine [extracellular space] -> ADP [cytosol] + H+ [cytosol] + Phosphate [cytosol] + Putrescine [cytosol] | several | 3.6.3.31 | k141_34_27 or k141_59_9 or k141_65_161 or k141_65_87 or (k141_40_107 and k141_65_87) | -
AGMPTRCtpp: Agmatine/putrescine antiporter (periplasm) | Agmatine [periplasm] + Putrescine [cytosol] <-> Agmatine [cytosol] + Putrescine [periplasm] | several | - | k141_27_17 | -
RIBFLVt2: Riboflavin transport in via proton symport | H+ [extracellular space] + Riboflavin C17H20N4O6 [extracellular space] -> H+ [cytosol] + Riboflavin C17H20N4O6 [cytosol] | several | - | k141_44_89 | -
RMN_Et: L-Rhamnose transport (transport mechanism unknown - evidence from biolog data) | L-Rhamnose [extracellular space] <-> L-Rhamnose [cytosol] | several | - | - | -
RMNabc: L-rhamnose transport (ATP-dependent) | ATP [cytosol] + H2O [cytosol] + L-Rhamnose [extracellular space] -> ADP [cytosol] + H+ [cytosol] + Phosphate [cytosol] + L-Rhamnose [cytosol] | several | - | k141_15_71 and k141_28_11 and k141_28_14 | -
SERGLUGLNtr: Tripeptide transport | ATP [cytosol] + H2O [cytosol] + Serine-glutamine-glycine tripeptide [extracellular space] -> ADP [cytosol] + H+ [cytosol] + Phosphate [cytosol] + Serine-glutamine-glycine tripeptide [cytosol] | several | - | k141_15_71 and k141_15_73 and k141_28_14 | -
SERabcpp: L-serine transport via ABC system (periplasm) | ATP [cytosol] + H2O [cytosol] + L-Serine [periplasm] -> ADP [cytosol] + H+ [cytosol] + Phosphate [cytosol] + L-Serine [cytosol] | several | - | k141_55_43 and k141_55_44 and k141_55_45 and k141_55_46 | -
SERt2r: L serine reversible transport via proton symport | H+ [extracellular space] + L-Serine [extracellular space] -> H+ [cytosol] + L-Serine [cytosol] | several | - | k141_27_17 or k141_27_21 | -
SKMt2 | H+ [extracellular space] + Shikimate [extracellular space] -> H+ [cytosol] + Shikimate [cytosol] | several | - | k141_40_8 | -
SMIA1abc: Siderophore Mediated Iron Acquisition: Staphyloferrin A transport via ABC | ATP [cytosol] + H2O [cytosol] + Iron bound extracellular staphyloferrin B [extracellular space] -> ADP [cytosol] + Fe2+ [cytosol] + H+ [cytosol] + Phosphate [cytosol] + Staphyloferrin B [cytosol] | several | - | k141_3_25 | -
STFRNBt | Staphyloferrin B [cytosol] -> Staphyloferrin B [extracellular space] | several | - | - | -
SMIA2abc: Siderophore Mediated Iron Acquisition: Staphyloferrin B transport via ABC | ATP [cytosol] + H2O [cytosol] + Iron bound extracellular staphyloferrin A [extracellular space] -> ADP [cytosol] + Fe2+ [cytosol] + H+ [cytosol] + Phosphate [cytosol] + Staphyloferrin A [cytosol] | several | - | k141_3_25 | -
SMIA1Eabc: Siderophore Mediated Iron Acquisition: Staphyloferrin A export | ATP [cytosol] + H2O [cytosol] + Staphyloferrin A [cytosol] -> ADP [cytosol] + H+ [cytosol] + Phosphate [cytosol] + Staphyloferrin A [extracellular space] | several | - | k141_3_25 | -
SPMDabc: Spermidine transport via ABC system | ATP [cytosol] + H2O [cytosol] + Spermidine [extracellular space] -> ADP [cytosol] + H+ [cytosol] + Phosphate [cytosol] + Spermidine [cytosol] | several | 3.6.3.31 | k141_34_27 or k141_40_107 or k141_59_9 or k141_65_161 or k141_65_87 | -
SUCRabcpp_syn: Sucrose ABC transporter (periplasm) | ATP [cytosol] + H2O [cytosol] + Sucrose [periplasm] -> ADP [cytosol] + H+ [cytosol] + Phosphate [cytosol] + Sucrose [cytosol] | several | - | k141_40_107 and k141_58_16 and k141_66_1 | -
SUCpts: Sucrose transport via PEP:Pyr PTS | Phosphoenolpyruvate [cytosol] + Sucrose [extracellular space] -> Pyruvate [cytosol] + Sucrose 6-phosphate [cytosol] | several | - | k141_23_90 or k141_65_10 or (k141_23_90 and k141_65_10) | -
SULabc: Sulfate transport via ABC system | ATP [cytosol] + H2O [cytosol] + Sulfate [extracellular space] -> ADP [cytosol] + H+ [cytosol] + Phosphate [cytosol] + Sulfate [cytosol] | several | 3.6.3.25 | k141_64_142 or k141_65_87 or (k141_55_27 and k141_65_87) | -
St: Sulfur diffusion | Sulfur [extracellular space] <-> Sulfur [cytosol] | several | - | none (spontaneous) | -
TARTRt7: Tartrate/succinate antiporter | Succinate [cytosol] + L-tartrate [extracellular space] <-> Succinate [extracellular space] + L-tartrate [cytosol] | several | - | - | -
TAURabc: Taurine transport via ABC system | ATP [cytosol] + H2O [cytosol] + Taurine [extracellular space] -> ADP [cytosol] + H+ [cytosol] + Phosphate [cytosol] + Taurine [cytosol] | several | 3.6.3.36 | k141_65_128 or k141_8_13 | -
THMabc: Thiamine transport via ABC system | ATP [cytosol] + H2O [cytosol] + Thiamin [extracellular space] -> ADP [cytosol] + H+ [cytosol] + Phosphate [cytosol] + Thiamin [cytosol] | several | - | k141_64_77 | -
THRt2r: L threonine reversible transport via proton symport | H+ [extracellular space] + L-Threonine [extracellular space] -> H+ [cytosol] + L-Threonine [cytosol] | several | - | k141_27_21 | -
TREabc: Trehalose  transport via ABC system | ATP [cytosol] + H2O [cytosol] + Trehalose [extracellular space] -> ADP [cytosol] + H+ [cytosol] + Phosphate [cytosol] + Trehalose [cytosol] | several | - | k141_23_97 or (k141_40_106 and k141_66_1) | -
TREpts: Trehalose transport via PEP:Pyr PTS | Phosphoenolpyruvate [cytosol] + Trehalose [extracellular space] -> Pyruvate [cytosol] + Alpha,alpha'-Trehalose 6-phosphate [cytosol] | several | 2.7.1.69 | k141_65_10 | -
TRPt2r: L tryptophan reversible transport via proton symport | H+ [extracellular space] + L-Tryptophan [extracellular space] -> H+ [cytosol] + L-Tryptophan [cytosol] | several | - | k141_27_17 or k141_27_21 | -
TSULabc: Thiosulfate transport via ABC system | ATP [cytosol] + H2O [cytosol] + Thiosulfate [extracellular space] -> ADP [cytosol] + H+ [cytosol] + Phosphate [cytosol] + Thiosulfate [cytosol] | several | 3.6.3.25 | k141_64_142 | -
TYRt2r: L tyrosine reversible transport via proton symport | H+ [extracellular space] + L-Tyrosine [extracellular space] -> H+ [cytosol] + L-Tyrosine [cytosol] | several | - | k141_27_17 or k141_27_21 | -
URATEt_1: Urate permease | H+ [extracellular space] + Urate [extracellular space] -> H+ [cytosol] + Urate [cytosol] | several | - | k141_53_11 | -
URAt2: Uracil transport in via proton symport | H+ [extracellular space] + Uracil [extracellular space] -> H+ [cytosol] + Uracil [cytosol] | several | - | k141_36_57 | -
VALabc: L-valine transport via ABC system | ATP [cytosol] + H2O [cytosol] + L-Valine [extracellular space] -> ADP [cytosol] + H+ [cytosol] + Phosphate [cytosol] + L-Valine [cytosol] | several | - | k141_26_68 or k141_44_112 or k141_44_54 or (k141_55_43 and k141_55_44 and k141_55_45 and k141_55_46) | -
VALt2r: L valine reversible transport via proton symport | H+ [extracellular space] + L-Valine [extracellular space] -> H+ [cytosol] + L-Valine [cytosol] | several | - | k141_12_45 or k141_23_126 or k141_64_156 or (k141_23_125 and k141_23_126) | -
XANt2: Xanthine transport in via proton symport | H+ [extracellular space] + Xanthine [extracellular space] -> H+ [cytosol] + Xanthine [cytosol] | several | - | k141_53_11 | -
XYL3abc: Xylotriose ABC transport | ATP [cytosol] + H2O [cytosol] + Xylotriose [extracellular space] -> ADP [cytosol] + H+ [cytosol] + Phosphate [cytosol] + Xylotriose [cytosol] | several | - | k141_53_16 | -
XYLANabc: Oligo-xylan ABC transport | ATP [cytosol] + H2O [cytosol] + Xylan (4 backbone units, 1 glcur side chain) [extracellular space] -> ADP [cytosol] + H+ [cytosol] + Phosphate [cytosol] + Xylan (4 backbone units, 1 glcur side chain) [cytosol] | several | - | k141_53_16 or (k141_15_71 and k141_28_14) | -
XYLBabc: Xylobiose ABC transport | ATP [cytosol] + H2O [cytosol] + Xylobiose [extracellular space] -> ADP [cytosol] + H+ [cytosol] + Phosphate [cytosol] + Xylobiose [cytosol] | several | - | k141_53_16 | -
XYLabc: D-xylose transport via ABC system | ATP [cytosol] + H2O [cytosol] + D-Xylose [extracellular space] -> ADP [cytosol] + H+ [cytosol] + Phosphate [cytosol] + D-Xylose [cytosol] | several | - | k141_53_16 or (k141_15_71 and k141_28_14) or (k141_44_98 and k141_55_13) | -
XYLt2: D-xylose transport in via proton symport | H+ [extracellular space] + D-Xylose [extracellular space] -> H+ [cytosol] + D-Xylose [cytosol] | several | - | k141_23_89 or k141_58_16 | -
r0963: Facilitated diffusion | Folate [extracellular space] -> Folate [cytosol] | several | - | k141_44_89 | -
ACTNabc: Acetoin transport via ABC system | R Acetoin [extracellular space] + ATP [cytosol] + H2O [cytosol] -> R Acetoin [cytosol] + ADP [cytosol] + H+ [cytosol] + Phosphate [cytosol] | several | - | k141_36_34 or (k141_64_140 and k141_64_142 and k141_64_45) | -
ACTNabc1: Acetoin efflux  via ABC system | R Acetoin [cytosol] + ATP [cytosol] + H2O [cytosol] -> R Acetoin [extracellular space] + ADP [cytosol] + H+ [cytosol] + Phosphate [cytosol] | several | - | k141_64_140 and k141_64_142 and k141_64_45 | -
CD2t4: Cadminum transport out via antiport | Cadmium [cytosol] + H+ [extracellular space] + Potassium [extracellular space] -> Cadmium [extracellular space] + H+ [cytosol] + Potassium [cytosol] | several | - | k141_58_38 | -
Kt1: Potassium transport via uniport (facilitated diffusion) | Potassium [extracellular space] <-> Potassium [cytosol] | several | - | k141_66_10 | -
NH4t4: Ammonium transport out via K+ antiport | Potassium [cytosol] + Ammonium [extracellular space] -> Potassium [extracellular space] + Ammonium [cytosol] | several | - | k141_40_95 | -
ZN2t4: Zinc transport out via antiport | H+ [extracellular space] + Potassium [extracellular space] + Zinc [cytosol] -> H+ [cytosol] + Potassium [cytosol] + Zinc [extracellular space] | several | - | k141_58_38 | -
ZNabc: Zinc transport via ABC system | ATP [cytosol] + H2O [cytosol] + Zinc [extracellular space] -> ADP [cytosol] + H+ [cytosol] + Phosphate [cytosol] + Zinc [cytosol] | several | 3.6.3.5 | k141_3_26 or k141_43_13 or k141_64_167 or k141_64_45 or k141_65_12 or k141_8_13 | -
COBALTt5: Cobalt (Co+2) transport via diffusion (extracellular to cytoplasm) | Co2+ [cytosol] <-> Co2+ [extracellular space] | several | - | k141_15_7 | -
COabc: Cobalt transport via ABC system | ATP [cytosol] + Co2+ [extracellular space] + H2O [cytosol] -> ADP [cytosol] + Co2+ [cytosol] + H+ [cytosol] + Phosphate [cytosol] | several | - | k141_44_89 or k141_59_9 or k141_64_167 or k141_64_77 or k141_8_9 | -
Cuabc: Copper transport via ABC system | ATP [cytosol] + Copper [extracellular space] + H2O [cytosol] -> ADP [cytosol] + Copper [cytosol] + H+ [cytosol] + Phosphate [cytosol] | several | 3.6.3.4 | k141_65_12 | -
Cut1: Copper export via ATPase | ATP [cytosol] + Copper [cytosol] + H2O [cytosol] -> ADP [cytosol] + Copper [extracellular space] + H+ [cytosol] + Phosphate [cytosol] | several | 3.6.3.4 | k141_65_12 | -
MG2abc: Magnesium transport via ABC system | ATP [cytosol] + H2O [cytosol] + Magnesium [extracellular space] -> ADP [cytosol] + H+ [cytosol] + Magnesium [cytosol] + Phosphate [cytosol] | several | 3.6.3.2 | k141_15_7 | -
MGt5: Magnesium transport in/out via permease (no H+) | Magnesium [cytosol] <-> Magnesium [extracellular space] | several | - | k141_15_7 | -
MNabc: Manganese transport via ABC system | ATP [cytosol] + H2O [cytosol] + Manganese [extracellular space] -> ADP [cytosol] + H+ [cytosol] + Manganese [cytosol] + Phosphate [cytosol] | several | 3.6.3.35 | k141_12_58 or k141_3_26 or k141_64_45 | -
MNabc_rev: T0034b | ATP [cytosol] + H2O [cytosol] + Manganese [cytosol] -> ADP [cytosol] + H+ [cytosol] + Manganese [extracellular space] + Phosphate [cytosol] | several | 3.6.3.35 | k141_3_26 | -
MNt2: Manganese transport in via proton symport | H+ [extracellular space] + Manganese [extracellular space] -> H+ [cytosol] + Manganese [cytosol] | several | - | k141_65_175 | -
Mn2t | 2 H+ [extracellular space] + Manganese [cytosol] -> 2 H+ [cytosol] + Manganese [extracellular space] | several | - | k141_65_175 | -
MOBDabc: Molybdate transport via ABC system | ATP [cytosol] + H2O [cytosol] + Molybdate [extracellular space] -> ADP [cytosol] + H+ [cytosol] + Molybdate [cytosol] + Phosphate [cytosol] | several | 3.6.3.29 | k141_43_13 or k141_59_9 | -
MOBDabc_rev: T06232b | ATP [cytosol] + H2O [cytosol] + Molybdate [cytosol] -> ADP [cytosol] + H+ [cytosol] + Molybdate [extracellular space] + Phosphate [cytosol] | several | 3.6.3.29 | k141_43_13 | -
RIBabc: D-ribose transport via ABC system | ATP [cytosol] + H2O [cytosol] + D-Ribose [extracellular space] -> ADP [cytosol] + H+ [cytosol] + Phosphate [cytosol] + D-Ribose [cytosol] | several | 3.6.3.17 | (k141_40_106 and k141_65_169) or (k141_40_106 and k141_66_1) or (k141_44_96 and k141_55_12) or (k141_44_97 and k141_55_12) or (k141_44_96 and k141_44_98 and k141_44_99) or (k141_44_96 and k141_44_99 and k141_55_12) or (k141_44_97 and k141_44_99 and k141_55_12) or (k141_55_27 and k141_58_15 and k141_66_1 and k141_66_29) | -
RIBabc1: D ribose transport out via ABC system | ATP [cytosol] + H2O [cytosol] + D-Ribose [cytosol] -> ADP [cytosol] + H+ [cytosol] + Phosphate [cytosol] + D-Ribose [extracellular space] | several | - | k141_44_96 and k141_44_99 and k141_55_12 | -